S42_minglc_871_04-11-2021 (andreas-wagner-uzh/community-assembly-2022): Benzoate degradation
Organism: an organism or community that the file does not name
18 reactions.
The model file names no subsystems; reactions are grouped by the subsystem or pathway that their identifiers have in BiGG, VMH, KEGG or MetaCyc, so a group may be only a fragment of its pathway.

reaction | equation | compartment | EC | gene rule | PMID
R02988: 3-oxoadipate:NAD+ oxidoreductase | NADH + H+ + Maleylacetate → NAD + 3-Oxoadipate | cytosol | - | - | -
R02990: Succinyl-CoA:3-oxoadipate CoA-transferase | Succinyl-CoA + 3-Oxoadipate → Succinate + oxadpcoa | cytosol | - | - | -
R03470: 4-Carboxymuconolactone carboxy-lyase | 4-Carboxymuconolactone ⇌ CO2 + 3-oxoadipate-enol-lactone | cytosol | - | - | -
R00813: cis-1,2-dihydroxycyclohexa-3,5-diene-1-carboxylate:NAD+ | NAD + cis-1,2-dihydroxybenzoate → NADH + CO2 + H+ + Catechol | cytosol | - | - | -
R04061: Benzene-1,2,4-triol:oxygen 1,2-oxidoreductase (decyclizing) | O2 + Hydroxyquinol → 3-Hydroxy-cis,cis-muconate | cytosol | - | - | -
R06989: 2,5-Dihydro-5-oxofuran-2-acetate lyase (decyclizing) | cis,cis-Muconate ⇌ (+)-Muconolactone | cytosol | - | - | -
R01297: 4-hydroxybenzoate,NADH:oxygen oxidoreductase (1-hydroxylating, | NADH + O2 + H+ + 4hbz → H2O + NAD + CO2 + Quinol | cytosol | - | - | -
R01976: (S)-3-Hydroxybutanoyl-CoA:NADP+ oxidoreductase | NADP + 3hbcoa → NADPH + H+ + aacoa | cytosol | - | - | -
R01507: 2,3-Dihydroxybenzoate:oxygen 3,4-oxidoreductase (decyclizing) | O2 + 23dhb → 3-Carboxy-2-hydroxymuconate semialdehyde | cytosol | - | - | -
R02763: rxn01994 | 3-Carboxy-2-hydroxymuconate semialdehyde → CO2 + 2-Hydroxymuconic semialdehyde | cytosol | - | - | -
R02762: 2-Hydroxymuconate semialdehyde:NAD+ 6-oxidoreductase | H2O + NAD + 2-Hydroxymuconic semialdehyde → NADH + H+ + 2-Hydroxymuconate | cytosol | - | - | -
R02604: 2-hydroxymuconic semi-aldehyde | H2O + 2-Hydroxymuconic semialdehyde → for + op4en | cytosol | - | - | -
R04277: 2-Pyrone-4,6-dicarboxylate lactonohydrolase | H2O + 2-Pyrone-4,6-dicarboxylate → 4-Carboxy-2-hydroxyhexa-2,4-dienedioate | cytosol | - | - | -
R04478: 2-Hydroxy-4-oxobutane-1,2,4-tricarboxylate 2,3-hydro-lyase | H2O + 4-Oxalomesaconate → 4-Carboxy-4-hydroxy-2-oxoadipate | cytosol | - | - | -
R03307: 2-Carboxy-2,5-dihydro-5-oxofuran-2-acetate lyase (decyclizing) | 4-Carboxymuconolactone ⇌ 3-Carboxy-cis,cis-muconate | cytosol | - | - | -
R01298: 4-hydroxybenzoate,NADH:oxygen oxidoreductase (3-hydroxylating) | NADPH + O2 + H+ + 4hbz → H2O + NADP + Protocatechuate | cytosol | - | - | -
R04488: rxn11610 | H2O + 4-Carboxy-2-hydroxymuconate semialdehyde → for + 4-Methylene-2-oxoglutarate | cytosol | - | - | -
R05078: rxn03442 | H2O + 4-Methylene-2-oxoglutarate → Parapyruvate | cytosol | - | - | -